One subsystem of Path2Models BMID000000140244, a genome-scale metabolic model of Rhodobacter sphaeroides (strain KD131 / KCTC 12085): 5 reactions and 5 genes.
The model assigns no subsystems; reactions are grouped by the KEGG pathway of their KEGG reaction, so a group may be only a fragment of its pathway. Arrows are two-way because the pipeline did not curate directions.

1. Glutathione: 15-HPETE oxidoreductase, EC 1.11.1.9
   15(S)-HPETE(1-) + 2 glutathione <=> glutathione disulfide(2-) + H2O + 15(S)-HETE(1-)  (intracellular)
   Genes: RSKD131_0705

2. Glutathione: 5-HPETE oxidoreductase, EC 1.11.1.9
   2 glutathione + 5(S)-HPTE <=> glutathione disulfide(2-) + H2O + 5-hydroxy-6E,8Z,11Z,14Z-icosatetraenoate  (intracellular)
   Genes: RSKD131_0705

3. reduced acceptor:prostaglandin G2 oxidoreductase, EC 1.14.99.1
   H2O + prostaglandin H2(1-) + an oxidized electron acceptor <=> AH2 + PGG2  (intracellular)
   Genes: RSKD131_4262

4. Arachidonate:oxygen oxidoreductase, EC 1.14.99.1, 5.3.99.2
   arachidonate + 2 dioxygen <=> PGG2  (intracellular)
   Genes: RSKD131_4262

5. (5-Glutamyl)-peptide:amino-acid 5-glutamyltransferase, EC 2.3.2.2
   H(+) + an L-amino acid + leukotriene C4 <=> 5-L-glutamyl amino acid + leukotriene D4  (intracellular)
   Genes: RSKD131_2891 or RSKD131_3447 or MetaCyc_GH1P_2931_MONOMER

Subsystem: Arachidonic acid metabolism